# De Novo Triacylglycerol Biosynthesis TG(14:1(9Z)/18:1(9Z)/18:3(9Z,12Z,15Z)) (SMP0088506, PW089525)

Organism: Rattus norvegicus
Category: Metabolic
Propagated by homology from PW021728

## Summary
A triglyceride (TG, triacylglycerol, TAG, or triacylglyceride) is an ester derived from glycerol and three fatty acids. Triglycerides are the main constituents of body fat in humans and other animals, as well as vegetable fat. They are also present in the blood to enable the bidirectional transference of adipose fat and blood glucose from the liver, and are a major component of human skin oils (Wikipedia). De novo biosynthesis of triglycerides is also known as the phosphatidic acid pathway, and it is mainly associated with the liver and adipose tissue. All membrane-localized enzymes are coloured dark green in the image. First, dihydroxyacetone phosphate (or glycerone phosphate) from glycolysis is used by the cytosolic enzyme glycerol-3-phosphate dehydrogenase [NAD(+)] to synthesize sn-glycerol 3-phosphate. Second, the mitochondrial outer membrane enzyme glycerol-3-phosphate acyltransferase esterifies an acyl-group to the sn-1 position of sn-glycerol 3-phosphate to form 1-acyl-sn-glycerol 3-phosphate (lysophosphatidic acid or LPA). The next three steps are localized to the endoplasmic reticulum membrane. The enzyme 1-acyl-sn-glycerol-3-phosphate acyltransferase converts LPA into phosphatidic acid (1,2-diacyl-sn-glycerol 3-phosphate) by esterifying an acyl-group to the sn-2 position of the glycerol backbone. Next, magnesium-dependent phosphatidate phosphatase catalyzes the conversion of phosphatidic acid into diacylglycerol. Last, the enzyme diacylglycerol O-acyltransferase synthesizes triacylglycerol from diacylglycerol and a fatty acyl-CoA.

## Proteins
Glycerol-3-phosphate dehydrogenase [NAD(+)] (Gpd1l, D3ZAP9); Glycerol-3-phosphate acyltransferase 2, mitochondrial (Gpat2, D3ZI76); 1-acylglycerol-3-phosphate O-acyltransferase 1; Lipin 2; Diacylglycerol O-acyltransferase 1 (Dgat1, Q9ERM3)

## Metabolites
Coenzyme A; DG(14:1(9Z)/18:1(9Z)/0:0); Dihydroxyacetone phosphate; Glycerol 3-phosphate; Hydrogen Ion; LPA(14:1(9Z)/0:0); Myristoleoyl-CoA; NAD; NADH; Oleoyl-CoA; PA(14:1(9Z)/18:1(9Z)); Phosphate; TG(14:1(9Z)/18:1(9Z)/18:3(9Z,12Z,15Z)); Water; alpha-Linolenoyl-CoA

## Reactions and transport
1. NADH + Dihydroxyacetone phosphate + Hydrogen Ion => NAD + Glycerol 3-phosphate; catalyst: Glycerol-3-phosphate dehydrogenase [NAD(+)], cytoplasmic (Gpd1l)
2. Myristoleoyl-CoA + Glycerol 3-phosphate => Coenzyme A + LPA(14:1(9Z)/0:0); catalyst: Glycerol-3-phosphate acyltransferase 2, mitochondrial (Gpat2)
3. Transport: LPA(14:1(9Z)/0:0) [Mitochondrial Outer Membrane] => LPA(14:1(9Z)/0:0) [Endoplasmic Reticulum Membrane]
4. Oleoyl-CoA + LPA(14:1(9Z)/0:0) => Coenzyme A + PA(14:1(9Z)/18:1(9Z)); catalyst: 1-acylglycerol-3-phosphate O-acyltransferase 1
5. Water + PA(14:1(9Z)/18:1(9Z)) => DG(14:1(9Z)/18:1(9Z)/0:0) + Phosphate; catalyst: Lipin 2
6. alpha-Linolenoyl-CoA + DG(14:1(9Z)/18:1(9Z)/0:0) => Coenzyme A + TG(14:1(9Z)/18:1(9Z)/18:3(9Z,12Z,15Z)); catalyst: Diacylglycerol O-acyltransferase (Dgat1)

## Linked pathways
Glycolysis via Dihydroxyacetone phosphate